One subsystem of recon3d_qflux (kemplab/FBA-pipeline), a genome-scale metabolic model of Homo sapiens: 3 reactions and 2 genes.

1. Adenine Phosphoribosyltransferase, EC 2.4.2.7
   Adenine + 5-Phospho-Alpha-D-Ribose 1-Diphosphate => AMP + Diphosphate  (cytosol)
   Genes: APRT

2. Guanine Phosphoribosyltransferase, EC 2.4.2.8
   Guanine + 5-Phospho-Alpha-D-Ribose 1-Diphosphate => Diphosphate + Guanosine-5'-Monophosphate  (cytosol)
   Genes: HPRT1
   Note: Guanine and 6-mercaptopurine can replace hypoxanthine  EC added (2.4.2.7 makes the same reaction) IT

3. Hypoxanthine Phosphoribosyltransferase (Hypoxanthine), EC 2.4.2.8
   Hypoxanthine + 5-Phospho-Alpha-D-Ribose 1-Diphosphate => Diphosphate + Inosine-5'-Monophosphate  (cytosol)
   Genes: HPRT1
   Note: Guanine (see GUAPRT) and 6-mercaptopurine can replace hypoxanthine

Subsystem: Nucleotide salvage pathway